Streptomycin biosynthesis in Fusobacterium mortiferum
Subsystem of Fusobacterium_mortiferum (ChildrenGutMicrobialGEMs), a genome-scale metabolic model of Fusobacterium mortiferum. It holds 4 reactions.

- TTP + Glucose-1-phosphate <-> PPi + dTDPglucose in the cytosol. dTTP:alpha-D-glucose-1-phosphate thymidylyltransferase (EC 2.7.7.24), no gene assigned.
- dTDPglucose -> H2O + dTDP-4-oxo-6-deoxy-D-glucose in the cytosol. dTDPglucose 4,6-hydro-lyase (EC 4.2.1.46), no gene assigned.
- dTDP-4-oxo-6-deoxy-D-glucose <-> dTDP-4-oxo-L-rhamnose in the cytosol. dTDP-4-dehydro-6-deoxy-D-glucose 3,5-epimerase (EC 5.1.3.13), no gene assigned.
- NADP + dTDP-rhamnose <-> H+ + NADPH + dTDP-4-oxo-L-rhamnose in the cytosol. dTDP-6-deoxy-L-mannose:NADP+ 4-oxidoreductase (EC 1.1.1.133), no gene assigned.